Carbon fixation pathways in prokaryotes in Mycoplasma hyopneumoniae (strain 232)
Subsystem of Path2Models BMID000000140567, a genome-scale metabolic model of Mycoplasma hyopneumoniae (strain 232). It holds 9 reactions and 12 genes.
The model assigns no subsystems; reactions are grouped by the KEGG pathway of their KEGG reaction, so a group may be only a fragment of its pathway. Arrows are two-way because the pipeline did not curate directions.

1. acetyl-CoA:phosphate acetyltransferase, EC 2.3.1.8
   CoA + acetyl phosphate(2-) <=> acetyl-CoA(4-) + phosphate  (intracellular)
   Genes: mhp506 or MetaCyc_GH8B_531_MONOMER
   KEGG R00230

2. pyruvate:ferredoxin 2-oxidoreductase (CoA-acetylating), EC 1.2.7.-, 1.2.7.1
   H(+) + CO(2) + reduced ferredoxin + acetyl-CoA(4-) <=> CoA + oxidized ferredoxin + pyruvate  (intracellular)
   Genes: mhp264 or mhp265 or mhp503 or mhp504 or mhp587
   KEGG R01196

3. 2-oxoglutarate:ferredoxin oxidoreductase (decarboxylating), EC 1.2.7.3
   2 H(+) + CO(2) + 2 reduced ferredoxin + succinyl-CoA(5-) <=> CoA + 2 oxidized ferredoxin + 2-oxoglutarate  (intracellular)
   Genes: mhp504 or mhp587
   KEGG R01197

4. ATP:pyruvate,water phosphotransferase, EC 2.7.9.2
   H2O + pyruvate + ATP <=> 2 H(+) + AMP + phosphoenolpyruvate + phosphate  (intracellular)
   Genes: mhp255
   KEGG R00199

5. ATP:acetate phosphotransferase, EC 2.7.2.1, 2.7.2.15
   acetyl phosphate(2-) + ADP <=> acetate + ATP  (intracellular)
   Genes: mhp505 or MetaCyc_GH8B_530_MONOMER
   KEGG R00315

6. 3-oxopropanoate:NADP+ oxidoreductase (CoA-malonylating), EC 1.2.1.-, 1.2.1.18, 1.2.1.75
   H(+) + malonyl-CoA(5-) + NADPH <=> CoA + 3-oxopropanoate + NADP(+)  (intracellular)
   Genes: mhp153
   KEGG R00740

7. (S)-malate:NAD+ oxidoreductase, EC 1.1.1.299, 1.1.1.37, 1.1.1.38
   H(+) + NADH(2-) + oxaloacetate <=> NAD(+) + (S)-malate  (intracellular)
   Genes: MetaCyc_GH8B_250_MONOMER
   KEGG R00342

8. (S)-malate hydro-lyase (fumarate-forming), EC 4.2.1.2
   H2O + fumarate(2-) <=> (S)-malate  (intracellular)
   KEGG R01082

9. citrate hydro-lyase (cis-aconitate-forming), EC 4.2.1.3, 4.2.1.4
   H2O + cis-aconitate(3-) <=> citrate  (intracellular)
   KEGG R01325